One subsystem of Gut microbiome atlas model msp_0383, a genome-scale metabolic model of Dialister succinatiphilus (metagenomic species pangenome msp_0383): 14 reactions.
The model file names no subsystems; reactions are grouped by the subsystem or pathway that their identifiers have in BiGG, VMH, KEGG or MetaCyc, so a group may be only a fragment of its pathway.

reaction | equation | compartment | EC | gene rule | PMID
ATP:D-ribose 5-phosphotransferase | ATP + D-Ribose => ADP + ribose-5-phosphate | cytosol | 2.7.1.15 | - | -
ATP:D-ribose-5-phosphate pyrophosphotransferase | ATP + ribose-5-phosphate => AMP + PRPP | cytosol | 2.7.6.1 | - | -
D-Ribose-5-phosphate ketol-isomerase | ribose-5-phosphate <=> D-Ribulose5-phosphate | cytosol | 5.3.1.6 | - | -
D-Ribulose-5-phosphate 3-epimerase | D-Ribulose5-phosphate <=> D-Xylulose5-phosphate | cytosol | 5.1.3.1 | - | -
D-Ribose 1,5-phosphomutase | Ribose 1-phosphate <=> ribose-5-phosphate | cytosol | 5.4.2.2, 5.4.2.7 | - | -
2-Deoxy-D-ribose-5-phosphate acetaldehyde-lyase | deoxyribose-5-phosphate <=> Acetaldehyde + Glyceraldehyde3-phosphate | cytosol | 4.1.2.4 | - | -
Sedoheptulose-7-phosphate:D-glyceraldehyde-3-phosphate | Glyceraldehyde3-phosphate + Sedoheptulose7-phosphate => ribose-5-phosphate + D-Xylulose5-phosphate | cytosol | 2.2.1.1 | - | -
Sedoheptulose-7-phosphate:D-glyceraldehyde-3-phosphate | Glyceraldehyde3-phosphate + Sedoheptulose7-phosphate <=> D-fructose-6-phosphate + D-Erythrose4-phosphate | cytosol | 2.2.1.2 | - | -
beta-D-Glucose:NAD+ 1-oxoreductase | NAD + beta-D-Glucose <=> NADH + H+ + Gluconolactone | cytosol | 1.1.1.47 | - | -
beta-D-Glucose:NADP+ 1-oxoreductase | NADP + beta-D-Glucose <=> NADPH + H+ + Gluconolactone | cytosol | 1.1.1.47 | - | -
ATP:2-dehydro-3-deoxy-D-gluconate 6-phosphotransferase | ATP + 2-keto-3-deoxygluconate => ADP + 2-Keto-3-deoxy-6-phosphogluconate | cytosol | 2.7.1.45 | - | -
D-gluconate:NADP+ oxidoreductase | NADPH + H+ + 2-Dehydro-D-gluconate => NADP + GLCN | cytosol | 1.1.1.215 | - | -
Deoxyribokinase | ADP + deoxyribose-5-phosphate <=> ATP + Thyminose | cytosol | 2.7.1.15 | - | -
glycerate kinase | ATP + Glycerate => ADP + 2-Phospho-D-glycerate | cytosol | 2.7.1.31 | - | -

Subsystem: Pentose phosphate pathway